121 (SBRG/bigg_models): Lysine Metabolism
Organism: an organism or community that the file does not name
3 reactions and 3 genes.

1. Piperideine dehydrogenase (PPRDNDH), EC 1.5.1
   Nicotinamide adenine dinucleotide + 2 H2O + Piperideine => 5-Aminopentanoate + H+ + Nicotinamide adenine dinucleotide - reduced  (cytosol)
   Genes: E2348C_3411

2. Glutarate-semialdehyde:NAD+ oxidoreductase (OXPTNDH), EC 1.2.1.20
   5-Oxopentanoate + H2O + Nicotinamide adenine dinucleotide <=> Glutarate + 2 H+ + Nicotinamide adenine dinucleotide - reduced  (cytosol)
   Genes: E2348C_2924

3. Glutaryl-CoA synthetase (GLCOAS), EC 6.2.1.6
   Glutarate + Coenzyme A + ATP => ADP + Glutaryl-CoA + Phosphate  (cytosol)
   Genes: E2348C_0608